Path2Models BMID000000141996: Valine, leucine and isoleucine biosynthesis
Organism: Shewanella baltica (strain OS223)
24 reactions and 28 genes.
The model assigns no subsystems; reactions are grouped by the KEGG pathway of their KEGG reaction, so a group may be only a fragment of its pathway. Arrows are two-way because the pipeline did not curate directions.

1. R03898, EC 4.2.1.35
   H2O + citraconate(2-) ⇌ D-erythro-3-methylmalate(2-)  (intracellular)
   Genes: Sbal223_0413 or Sbal223_0414

2. (2R,3S)-3-methylmalate:NAD+ oxidoreductase, EC 1.1.1.85, 1.1.1.n5
   NADH(2-) + CO(2) + 2-oxobutanoate ⇌ D-erythro-3-methylmalate(2-) + NAD(+)  (intracellular)
   Genes: Sbal223_0412

3. L-leucine:NAD+ oxidoreductase (deaminating), EC 1.4.1.9
   H(+) + NADH(2-) + NH4(+) + 4-methyl-2-oxopentanoate ⇌ L-leucine zwitterion + H2O + NAD(+)  (intracellular)
   Genes: Sbal223_1868 or Sbal223_3951

4. L-Leucine:2-oxoglutarate aminotransferase, EC 2.6.1.42, 2.6.1.6, 2.6.1.67
   4-methyl-2-oxopentanoate + L-glutamate ⇌ L-leucine zwitterion + 2-oxoglutarate  (intracellular)
   Genes: Sbal223_3951 or Sbal223_1868 or MetaCyc_GJ6Y_4070_MONOMER

5. L-Valine:2-oxoglutarate aminotransferase, EC 2.6.1.42, 2.6.1.6
   3-methyl-2-oxobutanoate + L-glutamate ⇌ L-valine zwitterion + 2-oxoglutarate  (intracellular)
   Genes: Sbal223_3951 or Sbal223_1868 or Sbal223_2248 or MetaCyc_GJ6Y_4070_MONOMER

6. L-Isoleucine:2-oxoglutarate aminotransferase, EC 2.6.1.42, 2.6.1.67
   2-oxoglutarate + L-isoleucine zwitterion ⇌ (S)-3-methyl-2-oxovalerate + L-glutamate  (intracellular)
   Genes: Sbal223_3951 or Sbal223_1868 or MetaCyc_GJ6Y_4070_MONOMER

7. (R)-2,3-Dihydroxy-3-methylpentanoate hydro-lyase, EC 4.2.1.9
   H2O + (S)-3-methyl-2-oxovalerate ⇌ (2R,3R)-2,3-dihydroxy-3-methylpentanoate  (intracellular)
   Genes: Sbal223_2144 or Sbal223_3932 or MetaCyc_GJ6Y_2221_MONOMER or MetaCyc_GJ6Y_4051_MONOMER

8. (R)-2,3-Dihydroxy-3-methylpentanoate:NADP+ oxidoreductase (isomerizing), EC 1.1.1.86
   H(+) + (R)-3-hydroxy-3-methyl-2-oxopentanoate + NADPH ⇌ (2R,3R)-2,3-dihydroxy-3-methylpentanoate + NADP(+)  (intracellular)
   Genes: Sbal223_3935

9. (R)-2,3-Dihydroxy-3-methylbutanoate:NADP+ oxidoreductase (isomerizing), EC 1.1.1.86
   H(+) + 3-hydroxy-3-methyl-2-oxobutanoate + NADPH ⇌ NADP(+) + 2,3-dihydroxy-3-methylbutanoate  (intracellular)
   Genes: Sbal223_3935

10. 2,3-Dihydroxy-3-methylbutanoate hydro-lyase, EC 4.2.1.9
   2,3-dihydroxy-3-methylbutanoate ⇌ H2O + 3-methyl-2-oxobutanoate  (intracellular)
   Genes: Sbal223_2144 or Sbal223_3932 or MetaCyc_GJ6Y_2221_MONOMER or MetaCyc_GJ6Y_4051_MONOMER

11. acetyl-CoA:3-methyl-2-oxobutanoate C-acetyltransferase (thioester-hydrolysing, carboxymethyl-forming), EC 2.3.3.13, 4.1.3.12
   H2O + acetyl-CoA(4-) + 3-methyl-2-oxobutanoate ⇌ H(+) + CoA + (2S)-2-isopropylmalate(2-)  (intracellular)
   Genes: Sbal223_0411 or MetaCyc_GJ6Y_419_MONOMER

12. 2-Isopropylmalate hydro-lyase, EC 4.2.1.33
   (2S)-2-isopropylmalate(2-) ⇌ 2-isopropylmaleate(2-) + H2O  (intracellular)
   Genes: Sbal223_0413 or Sbal223_0414 or MetaCyc_GJ6Y_421_MONOMER

13. 3-Isopropylmalate hydro-lyase, EC 4.2.1.33
   (2R,3S)-3-isopropylmalate(2-) ⇌ 2-isopropylmaleate(2-) + H2O  (intracellular)
   Genes: Sbal223_0413 or Sbal223_0414 or MetaCyc_GJ6Y_422_MONOMER or MetaCyc_GJ6Y_421_MONOMER

14. L-Valine:pyruvate aminotransferase, EC 2.6.1.66
   3-methyl-2-oxobutanoate + L-alanine zwitterion ⇌ L-valine zwitterion + pyruvate  (intracellular)
   Genes: Sbal223_2248 or Sbal223_1868 or Sbal223_3951

15. pyruvate:2-oxobutanoate acetaldehydetransferase (decarboxylating), EC 2.2.1.6, 4.1.3.18
   H(+) + 2-oxobutanoate + pyruvate ⇌ (S)-2-hydroxy-2-ethyl-3-oxobutanoate + CO(2)  (intracellular)
   Genes: Sbal223_1404 or Sbal223_1972 or Sbal223_1973 or Sbal223_3933 or Sbal223_3934 or MetaCyc_GJ6Y_2049_MONOMER or MetaCyc_GJ6Y_2050_MONOMER or MetaCyc_GJ6Y_4052_MONOMER or MetaCyc_GJ6Y_4053_MONOMER

16. (S)-2-Aceto-2-hydroxybutanoate:NADP+ oxidoreductase (isomerizing), EC 1.1.1.86, 5.4.99.3
   (S)-2-hydroxy-2-ethyl-3-oxobutanoate ⇌ (R)-3-hydroxy-3-methyl-2-oxopentanoate  (intracellular)
   Genes: Sbal223_3935

17. pyruvate:pyruvate acetaldehydetransferase (decarboxylating), EC 2.2.1.6, 4.1.3.18
   H(+) + 2 pyruvate ⇌ CO(2) + 2-acetyllactate  (intracellular)
   Genes: Sbal223_1404 or Sbal223_1972 or Sbal223_1973 or Sbal223_3933 or Sbal223_3934 or MetaCyc_GJ6Y_2049_MONOMER or MetaCyc_GJ6Y_2050_MONOMER or MetaCyc_GJ6Y_4052_MONOMER or MetaCyc_GJ6Y_4053_MONOMER

18. 2-Acetolactate methylmutase, EC 1.1.1.86, 5.4.99.3
   3-hydroxy-3-methyl-2-oxobutanoate ⇌ 2-acetyllactate  (intracellular)
   Genes: Sbal223_3935

19. R01652, EC 1.1.1.85
   H(+) + (2S)-2-isopropyl-3-oxosuccinate(2-) ⇌ CO(2) + 4-methyl-2-oxopentanoate  (intracellular)
   Genes: Sbal223_0412

20. L-Valine:NAD+ oxidoreductase(deaminating), EC 1.4.1.23, 1.4.1.9
   H(+) + NADH(2-) + NH4(+) + 3-methyl-2-oxobutanoate ⇌ L-valine zwitterion + H2O + NAD(+)  (intracellular)
   Genes: Sbal223_1868 or Sbal223_2248 or Sbal223_3951

21. 3-Isopropylmalate:NAD+ oxidoreductase, EC 1.1.1.85
   H(+) + NADH(2-) + (2S)-2-isopropyl-3-oxosuccinate(2-) ⇌ NAD(+) + (2R,3S)-3-isopropylmalate(2-)  (intracellular)
   Genes: Sbal223_0412 or MetaCyc_GJ6Y_420_MONOMER

22. L-Isoleucine:NAD+ oxidoreductase(deaminating), EC 1.4.1.9
   H2O + L-isoleucine zwitterion + NAD(+) ⇌ H(+) + NADH(2-) + NH4(+) + (S)-3-methyl-2-oxovalerate  (intracellular)
   Genes: Sbal223_1868 or Sbal223_3951

23. L-threonine ammonia-lyase (2-oxobutanoate-forming), EC 4.3.1.19
   NH4(+) + 2-oxobutanoate ⇌ L-threonine zwitterion  (intracellular)
   Genes: Sbal223_3931 or MetaCyc_GJ6Y_4050_MONOMER

24. (R)-2-Methylmalate hydro-lyase, EC 4.2.1.35
   H2O + citraconate(2-) ⇌ D-citramalate(2-)  (intracellular)
   Genes: Sbal223_0413 or Sbal223_0414

Genes: Sbal223_3931, MetaCyc_GJ6Y_4050_MONOMER, Sbal223_1868, Sbal223_3951, Sbal223_2248, MetaCyc_GJ6Y_4070_MONOMER, Sbal223_0413, Sbal223_0414, Sbal223_0412, Sbal223_3935, MetaCyc_GJ6Y_421_MONOMER, MetaCyc_GJ6Y_420_MONOMER, MetaCyc_GJ6Y_422_MONOMER, Sbal223_0411, MetaCyc_GJ6Y_419_MONOMER, Sbal223_2144, Sbal223_3932, MetaCyc_GJ6Y_2221_MONOMER, MetaCyc_GJ6Y_4051_MONOMER, Sbal223_1404, Sbal223_1972, Sbal223_1973, Sbal223_3933, Sbal223_3934, MetaCyc_GJ6Y_2049_MONOMER, MetaCyc_GJ6Y_2050_MONOMER, MetaCyc_GJ6Y_4052_MONOMER, MetaCyc_GJ6Y_4053_MONOMER